Lactobacillus jensenii JV-V16 (Tjmoutinho/Lactobacillus): alpha-Linolenic acid metabolism
Organism: Lactobacillus jensenii
3 reactions and 1 gene.
The model file names no subsystems; reactions are grouped by the subsystem or pathway that their identifiers have in BiGG, VMH, KEGG or MetaCyc, so a group may be only a fragment of its pathway.

1. rxn07680 (rxn07680_c), EC 1.1.1.211, 1.1.1.35
   NAD + 3-Hydroxy-OPC8-CoA ⇌ NADH + H+ + 3-Oxo-OPC8-CoA  (cytosol)
   Genes: 525329_._3_._peg_._1094

2. rxn07688 (rxn07688_c), EC 1.1.1.211, 1.1.1.35
   NAD + 3-Hydroxy-OPC4-CoA ⇌ NADH + H+ + 3-Oxo-OPC4-CoA  (cytosol)
   Genes: 525329_._3_._peg_._1094

3. rxn07684 (rxn07684_c), EC 1.1.1.211, 1.1.1.35
   NAD + 3-Hydroxy-OPC6-CoA ⇌ NADH + H+ + 3-Oxo-OPC6-CoA  (cytosol)
   Genes: 525329_._3_._peg_._1094